KBase model GCF_000982825.1: Carotenoid biosynthesis
Organism: Cronobacter sakazakii
3 reactions and 1 gene.
The model file names no subsystems; reactions are grouped by the subsystem or pathway that their identifiers have in BiGG, VMH, KEGG or MetaCyc, so a group may be only a fragment of its pathway.

1. Geranylgeranyl-diphosphate:geranylgeranyl-diphosphate geranylgeranyltransferase, EC 2.5.1.32, 2.5.1.99
   2 Geranylgeranyl diphosphate → PPi + H+ + Prephytoene diphosphate  (cytosol)
   Genes: CSK29544_RS07925

2. prephytoene diphosphate:geranylgeranyl-diphosphate geranylgeranyltransferase, EC 2.5.1.32
   Prephytoene diphosphate → PPi + H+ + 15-cis-Phytoene  (cytosol)
   Genes: CSK29544_RS07925

3. prephytoene diphosphate:geranylgeranyl-diphosphate geranylgeranyltransferase, EC 2.5.1.32
   Prephytoene diphosphate → PPi + H+ + Phytoene  (cytosol)
   Genes: CSK29544_RS07925